A KEGG organism pathway
Organism: Shouchella clausii (Prokaryotes > Bacteria > Bacilli > Shouchella) (part 2 of 2)
The steps and any description are KEGG's general ones. This genome's genes are matched to them by orthology.

Further reactions:
- Succinate semialdehyde <=> Succinate. Succinate semialdehyde + NAD+ + H2O <=> Succinate + NADH + H+ (R00713, EC 1.2.1.16). Catalysed by succinate-semialdehyde dehydrogenase / glutarate-semialdehyde dehydrogenase: ABC0331, gabD.
- Succinate semialdehyde <=> Succinate. Succinate semialdehyde + NADP+ + H2O <=> Succinate + NADPH + H+ (R00714, EC 1.2.1.16, 1.2.1.79). Catalysed by succinate-semialdehyde dehydrogenase / glutarate-semialdehyde dehydrogenase: ABC0331, gabD.
- (S)-3-Hydroxybutanoyl-CoA <=> Acetoacetyl-CoA. (S)-3-Hydroxybutanoyl-CoA + NADP+ <=> Acetoacetyl-CoA + NADPH + H+ (R01976, EC 1.1.1.157). Catalysed by 3-hydroxybutyryl-CoA dehydrogenase: mmgB.
- L-Glutamate <=> L-Glutamine. 2 L-Glutamate + NADP+ <=> L-Glutamine + 2-Oxoglutarate + NADPH + H+ (R00114, EC 1.4.1.13). Catalysed by glutamate synthase (NADPH) large chain: gltA; glutamate synthase (NADPH) small chain: gltB.
- L-Glutamate <=> 2-Oxoglutarate. L-Glutamate + NAD+ + H2O <=> 2-Oxoglutarate + Ammonia + NADH + H+ (R00243, EC 1.4.1.2). Catalysed by glutamate dehydrogenase: gudB (ABC1862).
- 2-Oxoglutarate <=> Succinyl-CoA. 2-Oxoglutarate + CoA + NAD+ <=> Succinyl-CoA + CO2 + NADH + H+ (R08549, EC 1.2.1.105). Catalysed by 2-oxoglutarate dehydrogenase E1 component: odhA (ABC2114); dihydrolipoyl dehydrogenase: pdhD, lpd, acoL; 2-oxoglutarate dehydrogenase E2 component (dihydrolipoamide succinyltransferase): odhB (ABC2113).
- 4-Aminobutanoate <=> Succinate semialdehyde. 4-Aminobutanoate + 2-Oxoglutarate <=> Succinate semialdehyde + L-Glutamate (R01648, EC 2.6.1.19). Catalysed by 4-aminobutyrate aminotransferase: gabT (ABC2997).
- L-Glutamate <=> L-Glutamyl-tRNA(Glu). tRNA(Glu) + L-Glutamate + ATP <=> L-Glutamyl-tRNA(Glu) + Diphosphate + AMP (R05578, EC 6.1.1.17). Catalysed by glutamyl-tRNA synthetase: ABC0263.
- L-Glutamyl-tRNA(Glu) <=> (S)-4-Amino-5-oxopentanoate. L-Glutamyl-tRNA(Glu) + NADPH + H+ <=> (S)-4-Amino-5-oxopentanoate + tRNA(Glu) + NADP+ (R04109, EC 1.2.1.70). Catalysed by glutamyl-tRNA reductase: hemA (ABC2632).
- (S)-4-Amino-5-oxopentanoate <=> 5-Aminolevulinate. 5-Aminolevulinate <=> (S)-4-Amino-5-oxopentanoate (R02272, EC 5.4.3.8). Catalysed by glutamate-1-semialdehyde 2,1-aminomutase: gsaB (ABC1318), hemL (ABC2627).
- 5-Aminolevulinate <=> Porphobilinogen. 2 5-Aminolevulinate <=> Porphobilinogen + 2 H2O (R00036, EC 4.2.1.24). Catalysed by porphobilinogen synthase: hemB (ABC2628).
- Porphobilinogen <=> Hydroxymethylbilane. 4 Porphobilinogen + H2O <=> Hydroxymethylbilane + 4 Ammonia (R00084, EC 2.5.1.61). Catalysed by hydroxymethylbilane synthase: hemC (ABC2630).
- Hydroxymethylbilane <=> Uroporphyrinogen III. Hydroxymethylbilane <=> Uroporphyrinogen III + H2O (R03165, EC 4.2.1.75). Catalysed by uroporphyrinogen-III synthase: hemD (ABC2629), ABC3411; uroporphyrinogen III methyltransferase / synthase: ABC0615.
- Uroporphyrinogen III <=> Precorrin 2. 2 S-Adenosyl-L-methionine + Uroporphyrinogen III <=> 2 S-Adenosyl-L-homocysteine + Precorrin 2 (R03194, EC 2.1.1.107). Catalysed by uroporphyrinogen III methyltransferase / synthase: ABC0615.
- Isocitrate <=> Glyoxylate. Isocitrate <=> Succinate + Glyoxylate (R00479, EC 4.1.3.1). Catalysed by isocitrate/methylisocitrate lyase: ABC2973.
- 3-Phospho-D-glycerate <=> 3-Phosphonooxypyruvate. 3-Phospho-D-glycerate + NAD+ <=> 3-Phosphonooxypyruvate + NADH + H+ (R01513, EC 1.1.1.95). Catalysed by D-3-phosphoglycerate dehydrogenase / 2-oxoglutarate reductase: serA (ABC1843).
- Glycerone phosphate <=> Methylglyoxal. Glycerone phosphate <=> Methylglyoxal + Orthophosphate (R01016, EC 4.2.3.3). Catalysed by methylglyoxal synthase: mgsA (ABC1917).
- D-Ribose 5-phosphate <=> 5-Phospho-alpha-D-ribose 1-diphosphate. ATP + D-Ribose 5-phosphate <=> AMP + 5-Phospho-alpha-D-ribose 1-diphosphate (R01049, EC 2.7.6.1). Catalysed by ribose-phosphate pyrophosphokinase: prs (ABC0079), ABC3150.
- D-Lysine <=> 6-Amino-2-oxohexanoate. D-Lysine + 2-Oxo acid <=> 6-Amino-2-oxohexanoate + D-Amino acid (R02851, EC 2.6.1.21). Catalysed by D-alanine transaminase: dat (ABC2489).
- L-Serine <=> O-Acetyl-L-serine. L-Serine + Acetyl-CoA <=> O-Acetyl-L-serine + CoA (R00586, EC 2.3.1.30). Catalysed by serine O-acetyltransferase: cysE (ABC0128).
- Hydrogen sulfide + O-Acetyl-L-serine <=> Acetate + L-Cysteine. O-Acetyl-L-serine + Hydrogen sulfide <=> L-Cysteine + Acetate (R00897, EC 2.5.1.47). Catalysed by cysteine synthase: cysK (ABC0109), ABC2792.
- L-Serine <=> 5,10-Methylenetetrahydromethanopterin. L-Serine + 5,6,7,8-Tetrahydromethanopterin <=> 5,10-Methylenetetrahydromethanopterin + Glycine + H2O (R09099, EC 2.1.2.1). Catalysed by glycine hydroxymethyltransferase: glyA.
- 2-Phospho-D-glycerate <=> 3-Phospho-D-glycerate (R01518, EC 5.4.2.11, 5.4.2.12). Catalysed by 2,3-bisphosphoglycerate-dependent phosphoglycerate mutase: ABC1244, ABC1431; 2,3-bisphosphoglycerate-independent phosphoglycerate mutase: pgm (ABC3018).
- alpha-D-Glucose 6-phosphate <=> beta-D-Fructose 6-phosphate (R02740, EC 5.3.1.9). Catalysed by glucose-6-phosphate isomerase: pgi.
- 4-Hydroxybenzoate <=> Phenol. 4-Hydroxybenzoate <=> Phenol + CO2 (R01238, EC 4.1.1.61). Catalysed by flavin prenyltransferase: ABC0633.
- Formate <=> CO2. Formate + NAD+ <=> H+ + CO2 + NADH (R00519, EC 1.17.1.9). Catalysed by formate dehydrogenase major subunit: ABC0900.
- 2,3-Dihydroxytoluene <=> 2-Hydroxy-6-keto-2,4-heptadienoate. 2,3-Dihydroxytoluene + Oxygen <=> 2-Hydroxy-6-keto-2,4-heptadienoate (R04089, EC 1.13.11.2). Catalysed by catechol 2,3-dioxygenase: ABC0839.
- S-(Hydroxymethyl)glutathione <=> S-Formylglutathione. S-(Hydroxymethyl)glutathione + NAD+ <=> S-Formylglutathione + NADH + H+ (R06983, EC 1.1.1.284). Catalysed by S-(hydroxymethyl)glutathione dehydrogenase / alcohol dehydrogenase: ABC3413, adhB (ABC3428).
- D-Gluconic acid <=> 6-Phospho-D-gluconate. ATP + D-Gluconic acid <=> ADP + 6-Phospho-D-gluconate (R01737, EC 2.7.1.12). Catalysed by gluconokinase: gntK (ABC2000).
- D-Gluconic acid <=> 2-Keto-D-gluconic acid. D-Gluconic acid + NADP+ <=> 2-Keto-D-gluconic acid + NADPH + H+ (R01739, EC 1.1.1.215). Catalysed by glyoxylate/hydroxypyruvate/2-ketogluconate reductase: ABC0092.
- 2-Dehydro-3-deoxy-D-gluconate <=> (4S)-4,6-Dihydroxy-2,5-dioxohexanoate. 2-Dehydro-3-deoxy-D-gluconate + NAD+ <=> (4S)-4,6-Dihydroxy-2,5-dioxohexanoate + NADH + H+ (R01542, EC 1.1.1.127). Catalysed by 2-dehydro-3-deoxy-D-gluconate 5-dehydrogenase: kduD (ABC0993), ABC1038, ABC1041.
- L-Aspartate 4-semialdehyde <=> (2S,4S)-4-Hydroxy-2,3,4,5-tetrahydrodipicolinate. L-Aspartate 4-semialdehyde + Pyruvate <=> (2S,4S)-4-Hydroxy-2,3,4,5-tetrahydrodipicolinate + H2O (R10147, EC 4.3.3.7). Catalysed by 4-hydroxy-tetrahydrodipicolinate synthase: ABC0222, ABC2030, dapA (ABC2214), ABC3015.
- Ectoine <=> 5-Hydroxyectoine. Ectoine + 2-Oxoglutarate + Oxygen <=> 5-Hydroxyectoine + Succinate + CO2 (R08050, EC 1.14.11.55). Catalysed by ectoine hydroxylase: ABC3489.
- 5-Hydroxyectoine <=> (2S,3S)-2-Acetamido-3-hydroxy-4-aminobutyrate. 5-Hydroxyectoine + H2O <=> (2S,3S)-2-Acetamido-3-hydroxy-4-aminobutyrate (R13638, EC 3.5.4.44). Catalysed by ectoine hydrolase: ABC0020.
- 3-Hydroxypimeloyl-CoA <=> 3-Oxopimeloyl-CoA. 3-Hydroxypimeloyl-CoA + NAD+ <=> 3-Oxopimeloyl-CoA + NADH + H+ (R05305, EC 1.1.1.35). Catalysed by 3-hydroxyacyl-CoA dehydrogenase: ABC2990.
- 3-Oxopimeloyl-CoA <=> Glutaryl-CoA. 3-Oxopimeloyl-CoA + CoA <=> Glutaryl-CoA + Acetyl-CoA (R05586, EC 2.3.1.16). Catalysed by acetyl-CoA acyltransferase: ABC2989.
- Xanthine <=> Urate. Xanthine + NAD+ + H2O <=> Urate + NADH + H+ (R02103, EC 1.17.1.4). Catalysed by xanthine dehydrogenase molybdenum-binding subunit: pucA (ABC3740), pucB (ABC3741), pucC (ABC3742), pucD (ABC3743), pucE (ABC3744).
- Urate <=> 5-Hydroxyisourate. Urate + Oxygen + H2O <=> 5-Hydroxyisourate + Hydrogen peroxide (R02106, EC 1.7.3.3). Catalysed by urate oxidase / 2-oxo-4-hydroxy-4-carboxy-5-ureidoimidazoline decarboxylase: ABC3735.
- 5-Hydroxyisourate <=> 5-Hydroxy-2-oxo-4-ureido-2,5-dihydro-1H-imidazole-5-carboxylate. 5-Hydroxyisourate + H2O <=> 5-Hydroxy-2-oxo-4-ureido-2,5-dihydro-1H-imidazole-5-carboxylate (R06601, EC 3.5.2.17). Catalysed by 5-hydroxyisourate hydrolase: pucM (ABC3734).
- 5-Hydroxy-2-oxo-4-ureido-2,5-dihydro-1H-imidazole-5-carboxylate <=> (S)-Allantoin. 5-Hydroxy-2-oxo-4-ureido-2,5-dihydro-1H-imidazole-5-carboxylate <=> (S)-Allantoin + CO2 (R06604, EC 4.1.1.97). Catalysed by urate oxidase / 2-oxo-4-hydroxy-4-carboxy-5-ureidoimidazoline decarboxylase: ABC3735.
- (S)-Allantoin <=> Allantoate. (S)-Allantoin + H2O <=> Allantoate (R02425, EC 3.5.2.5). Catalysed by allantoinase: pucH (ABC3732).
- Ammonia <=> L-Glutamine. ATP + L-Glutamate + Ammonia <=> ADP + Orthophosphate + L-Glutamine (R00253, EC 6.3.1.2). Catalysed by glutamine synthetase: glnA (ABC2179), ABC3940.
- Allantoate <=> (S)-Ureidoglycine. Allantoate + H2O <=> (S)-Ureidoglycine + Ammonia + CO2 (R02423, EC 3.5.3.9). Catalysed by allantoate deiminase: ABC3483, pucH (ABC3738).
- 1,3,7-Trimethyluric acid <=> 3,6,8-Trimethylallantoin. 1,3,7-Trimethyluric acid + Oxygen + 2 H2O <=> 3,6,8-Trimethylallantoin + CO2 + Hydrogen peroxide (R07981, EC 1.7.3.3). Catalysed by urate oxidase / 2-oxo-4-hydroxy-4-carboxy-5-ureidoimidazoline decarboxylase: ABC3735.
- Acrylic acid <=> Acrylamide. Acrylic acid + Ammonia <=> Acrylamide + H2O (R05551, EC 3.5.1.4). Catalysed by amidase: ABC2593, ABC3731.
- 3'-Phosphoadenylyl sulfate <=> Adenylyl sulfate. 3'-Phosphoadenylyl sulfate + H2O <=> Adenylyl sulfate + Orthophosphate (R00508, EC 3.1.3.7). Catalysed by bifunctional oligoribonuclease and PAP phosphatase NrnA: ABC2727.
- O-Succinyl-L-homoserine + Hydrogen sulfide <=> L-Homocysteine + Succinate (R01288, EC 2.5.1.48). Catalysed by cystathionine gamma-synthase: ABC0021, metI (ABC1867).
- Thiosulfate <=> Sulfite. Thiosulfate + Cyanide ion <=> Sulfite + Thiocyanate (R01931, EC 2.8.1.1). Catalysed by thiosulfate/3-mercaptopyruvate sulfurtransferase: ABC0765.
- D-Glucose 1-phosphate <=> UDP-glucose. UTP + D-Glucose 1-phosphate <=> Diphosphate + UDP-glucose (R00289, EC 2.7.7.9). Catalysed by UTP--glucose-1-phosphate uridylyltransferase: ABC3098, gtaB (ABC3698).
- UDP-glucose <=> UDP-glucuronate. UDP-glucose + H2O + 2 NAD+ <=> UDP-glucuronate + 2 NADH + 2 H+ (R00286, EC 1.1.1.22). Catalysed by UDPglucose 6-dehydrogenase: ABC3167, ABC3686.
- Ethanol <=> Acetaldehyde. Ethanol + NAD+ <=> Acetaldehyde + NADH + H+ (R00754, EC 1.1.1.1). Catalysed by S-(hydroxymethyl)glutathione dehydrogenase / alcohol dehydrogenase: ABC3413, adhB; alcohol dehydrogenase, propanol-preferring: adhA (ABC0046).
- D-Fructose 1-phosphate <=> Glycerone phosphate. D-Fructose 1-phosphate <=> Glycerone phosphate + D-Glyceraldehyde (R02568, EC 4.1.2.13). Catalysed by fructose-bisphosphate aldolase, class II: ABC0445, ABC0858, ABC3505, fbaA.
- alpha-D-Glucose <=> beta-D-Glucose (R01602, EC 5.1.3.3). Catalysed by aldose 1-epimerase: ABC0574.
- beta-D-Glucose <=> beta-D-Glucose 6-phosphate. ATP + beta-D-Glucose <=> ADP + beta-D-Glucose 6-phosphate (R01600, EC 2.7.1.2). Catalysed by glucokinase: glcK (ABC1731).
- alpha-D-Glucose <=> alpha-D-Glucose 6-phosphate. ATP + alpha-D-Glucose <=> ADP + alpha-D-Glucose 6-phosphate (R01786, EC 2.7.1.2). Catalysed by glucokinase: glcK.
- D-Glucose 1-phosphate <=> alpha-D-Glucose 6-phosphate (R00959, EC 5.4.2.2). Catalysed by phosphoglucomutase: ABC1499.
- myo-Inositol <=> 2,4,6/3,5-Pentahydroxycyclohexanone. myo-Inositol + NAD+ <=> 2,4,6/3,5-Pentahydroxycyclohexanone + NADH + H+ (R01183, EC 1.1.1.18). Catalysed by myo-inositol 2-dehydrogenase / D-chiro-inositol 1-dehydrogenase: iolG (ABC0427).
- 2,4,6/3,5-Pentahydroxycyclohexanone <=> 3D-3,5/4-Trihydroxycyclohexane-1,2-dione. 2,4,6/3,5-Pentahydroxycyclohexanone <=> 3D-3,5/4-Trihydroxycyclohexane-1,2-dione + H2O (R02782, EC 4.2.1.44). Catalysed by inosose dehydratase: iolE (ABC0426).
- 3D-3,5/4-Trihydroxycyclohexane-1,2-dione <=> 5-Deoxy-D-glucuronate. 3D-3,5/4-Trihydroxycyclohexane-1,2-dione + H2O <=> 5-Deoxy-D-glucuronate (R08603, EC 3.7.1.22). Catalysed by 3D-(3,5/4)-trihydroxycyclohexane-1,2-dione acylhydrolase (decyclizing): iolD (ABC0425).
- 5-Deoxy-D-glucuronate <=> 2-Deoxy-5-keto-D-gluconic acid (R08503, EC 5.3.1.30). Catalysed by 5-deoxy-glucuronate isomerase: iolB (ABC0423).
- 2-Deoxy-5-keto-D-gluconic acid <=> 2-Deoxy-5-keto-D-gluconic acid 6-phosphate. 2-Deoxy-5-keto-D-gluconic acid + ATP <=> 2-Deoxy-5-keto-D-gluconic acid 6-phosphate + ADP (R05661, EC 2.7.1.92). Catalysed by 5-dehydro-2-deoxygluconokinase: iolC (ABC0424).
- 2-Deoxy-5-keto-D-gluconic acid 6-phosphate <=> Glycerone phosphate. 2-Deoxy-5-keto-D-gluconic acid 6-phosphate <=> 3-Oxopropanoate + Glycerone phosphate (R05378, EC 4.1.2.29). Catalysed by 6-phospho-5-dehydro-2-deoxy-D-gluconate aldolase: iolJ (ABC0428).
- Benzoyl phosphate <=> Benzoate. Benzoyl phosphate + H2O <=> Benzoate + Orthophosphate (R01421, EC 3.6.1.7). Catalysed by acylphosphatase: ABC2132.
- D-Glucuronate <=> D-Fructuronate (R01482, EC 5.3.1.12). Catalysed by glucuronate isomerase: uxaC.
- L-Homoserine <=> O-Phospho-L-homoserine. ATP + L-Homoserine <=> ADP + O-Phospho-L-homoserine (R01771, EC 2.7.1.39). Catalysed by homoserine kinase: thrB (ABC2940).
- O-Phospho-L-homoserine <=> L-Threonine. O-Phospho-L-homoserine + H2O <=> L-Threonine + Orthophosphate (R01466, EC 4.2.3.1). Catalysed by threonine synthase: thrC (ABC2941), ABC3183.
- L-Homoserine <=> L-Aspartate 4-semialdehyde. L-Homoserine + NAD+ <=> L-Aspartate 4-semialdehyde + NADH + H+ (R01773, EC 1.1.1.3). Catalysed by homoserine dehydrogenase: ABC0023, ABC1578, hom (ABC2942).
- L-Homoserine <=> L-Aspartate 4-semialdehyde. L-Homoserine + NADP+ <=> L-Aspartate 4-semialdehyde + NADPH + H+ (R01775, EC 1.1.1.3). Catalysed by homoserine dehydrogenase: ABC0023, ABC1578, hom.
- L-Homoserine <=> O-Succinyl-L-homoserine. Succinyl-CoA + L-Homoserine <=> CoA + O-Succinyl-L-homoserine (R01777, EC 2.3.1.46). Catalysed by homoserine O-succinyltransferase/O-acetyltransferase: ABC2149.
- Pectate <=> 4-(4-Deoxy-alpha-D-gluc-4-enuronosyl)-D-galacturonate. Pectate <=> 4-(4-Deoxy-alpha-D-gluc-4-enuronosyl)-D-galacturonate + Pectate (R02361, EC 4.2.2.2). Catalysed by pectate lyase: pelB (ABC0063).
- L-Rhamnose <=> L-Rhamnulose (R02437, EC 5.3.1.14). Catalysed by L-rhamnose isomerase: ABC0374.
- L-Rhamnulose <=> L-Rhamnulose 1-phosphate. ATP + L-Rhamnulose <=> ADP + L-Rhamnulose 1-phosphate (R03014, EC 2.7.1.5). Catalysed by rhamnulokinase: ABC0374.
- (S)-Lactate <=> Pyruvate. (S)-Lactate + NAD+ <=> Pyruvate + NADH + H+ (R00703, EC 1.1.1.27). Catalysed by L-lactate dehydrogenase: ldh (ABC2872).
- 4-Hydroxyphenylacetate <=> 3,4-Dihydroxyphenylacetate. 4-Hydroxyphenylacetate + Oxygen + NADH + H+ <=> 3,4-Dihydroxyphenylacetate + NAD+ + H2O (R02698, EC 1.14.14.9). Catalysed by 4-hydroxyphenylacetate 3-monooxygenase: ABC0890.
- N-Succinyl-LL-2,6-diaminoheptanedioate <=> LL-2,6-Diaminoheptanedioate. N-Succinyl-LL-2,6-diaminoheptanedioate + H2O <=> Succinate + LL-2,6-Diaminoheptanedioate (R02734, EC 3.5.1.18). Catalysed by succinyl-diaminopimelate desuccinylase: ABC0570, ABC3512.
- LL-2,6-Diaminoheptanedioate <=> meso-2,6-Diaminoheptanedioate (R02735, EC 5.1.1.7). Catalysed by diaminopimelate epimerase: dapF (ABC2934).
- meso-2,6-Diaminoheptanedioate <=> L-Lysine. meso-2,6-Diaminoheptanedioate <=> L-Lysine + CO2 (R00451, EC 4.1.1.20). Catalysed by diaminopimelate decarboxylase: lysA (ABC1801).
- D-Fructose <=> D-Fructose 1-phosphate. Protein N(pi)-phospho-L-histidine + D-Fructose <=> Protein histidine + D-Fructose 1-phosphate (R03232, EC 2.7.1.202). Catalysed by fructose PTS system EIIA component: ABC0446, ABC3196; fructose PTS system EIIB component: ABC0447; fructose PTS system EIIBC or EIIC component: ABC0448, ABC0859, fruA (ABC1271), ABC3197.
- 2-Carboxy-2,5-dihydro-5-oxofuran-2-acetate <=> 2-Oxo-2,3-dihydrofuran-5-acetate. 2-Carboxy-2,5-dihydro-5-oxofuran-2-acetate <=> 2-Oxo-2,3-dihydrofuran-5-acetate + CO2 (R03470, EC 4.1.1.44). Catalysed by 4-carboxymuconolactone decarboxylase: ABC2008.
- D-Allose 6-phosphate <=> D-Allulose 6-phosphate (R09030, EC 5.3.1.6). Catalysed by ribose 5-phosphate isomerase B: ABC3611, ABC3865.
- 3-Hydroxy-3-(4-methylpent-3-en-1-yl)glutaryl-CoA <=> 7-Methyl-3-oxo-6-octenoyl-CoA. 3-Hydroxy-3-(4-methylpent-3-en-1-yl)glutaryl-CoA <=> 7-Methyl-3-oxo-6-octenoyl-CoA + Acetate (R08090, EC 4.1.3.4). Catalysed by hydroxymethylglutaryl-CoA lyase: ABC0547.
- 7-Methyl-3-oxo-6-octenoyl-CoA <=> 5-Methylhex-4-enoyl-CoA + Acetyl-CoA. 7-Methyl-3-oxo-6-octenoyl-CoA + CoA <=> 5-Methylhex-4-enoyl-CoA + Acetyl-CoA (R08091, EC 2.3.1.16). Catalysed by acetyl-CoA acyltransferase: ABC2989.
- 5-Methyl-3-oxo-4-hexenoyl-CoA <=> 3-Methylcrotonyl-CoA. 5-Methyl-3-oxo-4-hexenoyl-CoA + CoA <=> 3-Methylcrotonyl-CoA + Acetyl-CoA (R08095, EC 2.3.1.16). Catalysed by acetyl-CoA acyltransferase: ABC2989.
- O-Phospho-L-serine <=> 3-Phosphonooxypyruvate. O-Phospho-L-serine + 2-Oxoglutarate <=> 3-Phosphonooxypyruvate + L-Glutamate (R04173, EC 2.6.1.52). Catalysed by phosphoserine aminotransferase: serC (ABC1531).
- 2,3,4,5-Tetrahydrodipicolinate <=> (2S,4S)-4-Hydroxy-2,3,4,5-tetrahydrodipicolinate. 2,3,4,5-Tetrahydrodipicolinate + NAD+ + H2O <=> (2S,4S)-4-Hydroxy-2,3,4,5-tetrahydrodipicolinate + NADH + H+ (R04198, EC 1.17.1.8). Catalysed by 4-hydroxy-tetrahydrodipicolinate reductase: dapB (ABC1916).
- 2,3,4,5-Tetrahydrodipicolinate <=> (2S,4S)-4-Hydroxy-2,3,4,5-tetrahydrodipicolinate. 2,3,4,5-Tetrahydrodipicolinate + NADP+ + H2O <=> (2S,4S)-4-Hydroxy-2,3,4,5-tetrahydrodipicolinate + NADPH + H+ (R04199, EC 1.17.1.8). Catalysed by 4-hydroxy-tetrahydrodipicolinate reductase: dapB.
- N-Succinyl-LL-2,6-diaminoheptanedioate <=> N-Succinyl-2-L-amino-6-oxoheptanedioate. N-Succinyl-LL-2,6-diaminoheptanedioate + 2-Oxoglutarate <=> N-Succinyl-2-L-amino-6-oxoheptanedioate + L-Glutamate (R04475, EC 2.6.1.17). Catalysed by acetylornithine/N-succinyldiaminopimelate aminotransferase: ABC2432, argD (ABC2555).
- 3-Sulfocatechol <=> 2-Hydroxymuconate. 3-Sulfocatechol + Oxygen + H2O <=> 2-Hydroxymuconate + Sulfite (R07795, EC 1.13.11.2). Catalysed by catechol 2,3-dioxygenase: ABC0839.
- Chloroacetaldehyde <=> Chloroacetic acid. Chloroacetaldehyde + NAD+ + H2O <=> Chloroacetic acid + NADH + H+ (R05286, EC 1.2.1.3). Catalysed by aldehyde dehydrogenase (NAD+): dhaS, ABC1279.
- Chloroacetic acid <=> Glycolate. Chloroacetic acid + H2O <=> Glycolate + Hydrochloric acid (R05287, EC 3.8.1.3). Catalysed by haloacetate dehalogenase: ABC3436.
- trans-3-Chloro-2-propene-1-ol <=> trans-3-Chloroallyl aldehyde. trans-3-Chloro-2-propene-1-ol + NAD+ <=> trans-3-Chloroallyl aldehyde + NADH + H+ (R05233, EC 1.1.1.1). Catalysed by S-(hydroxymethyl)glutathione dehydrogenase / alcohol dehydrogenase: ABC3413, adhB; alcohol dehydrogenase, propanol-preferring: adhA.
- trans-3-Chloroallyl aldehyde <=> trans-3-Chloroacrylic acid. trans-3-Chloroallyl aldehyde + H2O <=> trans-3-Chloroacrylic acid + 2 H+ (R05237, EC 1.2.1.3). Catalysed by aldehyde dehydrogenase (NAD+): dhaS, ABC1279.
- cis-3-Chloro-2-propene-1-ol <=> cis-3-Chloroallyl aldehyde. cis-3-Chloro-2-propene-1-ol + NAD+ <=> cis-3-Chloroallyl aldehyde + NADH + H+ (R05234, EC 1.1.1.1). Catalysed by S-(hydroxymethyl)glutathione dehydrogenase / alcohol dehydrogenase: ABC3413, adhB; alcohol dehydrogenase, propanol-preferring: adhA.
- cis-3-Chloroallyl aldehyde <=> cis-3-Chloroacrylic acid. cis-3-Chloroallyl aldehyde + H2O <=> cis-3-Chloroacrylic acid + 2 H+ (R05238, EC 1.2.1.3). Catalysed by aldehyde dehydrogenase (NAD+): dhaS, ABC1279.
- 3-Vinylcatechol <=> 2-Hydroxy-6-oxoocta-2,4,7-trienoate. 3-Vinylcatechol + Oxygen <=> 2-Hydroxy-6-oxoocta-2,4,7-trienoate (R05404, EC 1.13.11.2). Catalysed by catechol 2,3-dioxygenase: ABC0839.
- Benzoylacetyl-CoA <=> Benzoyl-CoA. Benzoylacetyl-CoA + CoA <=> Benzoyl-CoA + Acetyl-CoA (R05506, EC 2.3.1.16). Catalysed by acetyl-CoA acyltransferase: ABC2989.
- 4-Chlorocatechol <=> 5-Chloro-2-hydroxymuconic semialdehyde. 4-Chlorocatechol + Oxygen <=> 5-Chloro-2-hydroxymuconic semialdehyde (R05406, EC 1.13.11.2). Catalysed by catechol 2,3-dioxygenase: ABC0839.
- D-Mannonate <=> 2-Dehydro-3-deoxy-D-gluconate. D-Mannonate <=> 2-Dehydro-3-deoxy-D-gluconate + H2O (R05606, EC 4.2.1.8). Catalysed by mannonate dehydratase: ABC0466, uxuA (ABC0631).
- 1-Hydroxymethylnaphthalene <=> 1-Naphthaldehyde. 1-Hydroxymethylnaphthalene + NAD+ <=> 1-Naphthaldehyde + NADH + H+ (R06917, EC 1.1.1.1). Catalysed by S-(hydroxymethyl)glutathione dehydrogenase / alcohol dehydrogenase: ABC3413, adhB; alcohol dehydrogenase, propanol-preferring: adhA.
- (2-Naphthyl)methanol <=> 2-Naphthaldehyde. (2-Naphthyl)methanol + NAD+ <=> 2-Naphthaldehyde + NADH + H+ (R06927, EC 1.1.1.1). Catalysed by S-(hydroxymethyl)glutathione dehydrogenase / alcohol dehydrogenase: ABC3413, adhB; alcohol dehydrogenase, propanol-preferring: adhA.
- 2-Phenylacetamide <=> Phenylacetic acid. 2-Phenylacetamide + H2O <=> Phenylacetic acid + Ammonia (R02540, EC 3.5.1.4). Catalysed by amidase: ABC2593, ABC3731.
- Benzamide <=> Benzoate. Benzamide + H2O <=> Benzoate + Ammonia (R05590, EC 3.5.1.4). Catalysed by amidase: ABC2593, ABC3731.
- L-Fucose <=> L-Fucono-1,5-lactone. L-Fucose + NAD+ <=> L-Fucono-1,5-lactone + NADH + H+ (R08926, EC 1.1.1.122). Catalysed by D-threo-aldose 1-dehydrogenase: ABC1415.
- 1D-chiro-Inositol <=> 1-Keto-D-chiro-inositol. 1D-chiro-Inositol + NAD+ <=> 1-Keto-D-chiro-inositol + NADH + H+ (R09951, EC 1.1.1.369). Catalysed by myo-inositol 2-dehydrogenase / D-chiro-inositol 1-dehydrogenase: iolG.
- scyllo-Inositol <=> 2,4,6/3,5-Pentahydroxycyclohexanone. scyllo-Inositol + NAD+ <=> 2,4,6/3,5-Pentahydroxycyclohexanone + NADH + H+ (R09953, EC 1.1.1.370). Catalysed by scyllo-inositol 2-dehydrogenase (NAD+): ABC0429.
- scyllo-Inositol <=> 2,4,6/3,5-Pentahydroxycyclohexanone. scyllo-Inositol + NADP+ <=> 2,4,6/3,5-Pentahydroxycyclohexanone + NADPH + H+ (R09954, EC 1.1.1.-). Catalysed by scyllo-inositol 2-dehydrogenase (NADP+): ABC2010.
- Methanesulfonic acid <=> Sulfite. Methanesulfonic acid + Reduced FMN + Oxygen <=> FMN + Sulfite + H2O + Formaldehyde (R10206, EC 1.14.14.34, 1.14.14.5). Catalysed by FMN reductase: ABC0597, ABC3399; alkanesulfonate monooxygenase: ssuD (ABC0599), ABC3395.
- D-Glucosaminate-6-phosphate <=> 2-Dehydro-3-deoxy-6-phospho-D-gluconate. D-Glucosaminate-6-phosphate <=> 2-Dehydro-3-deoxy-6-phospho-D-gluconate + Ammonia (R10408, EC 4.3.1.29). Catalysed by D-glucosaminate-6-phosphate ammonia-lyase: ABC1413.
- 3,24-Dioxocholest-4-en-26-oyl-CoA <=> 3-Oxochol-4-en-24-oyl-CoA. 3,24-Dioxocholest-4-en-26-oyl-CoA + CoA <=> 3-Oxochol-4-en-24-oyl-CoA + Propanoyl-CoA (R13467, EC 2.3.1.16). Catalysed by acetyl-CoA acyltransferase: ABC2989.
- 3,22-Dioxochol-4-en-24-oyl-CoA <=> 3-Oxopregnene-20-carboxyl-CoA. 3,22-Dioxochol-4-en-24-oyl-CoA + CoA <=> 3-Oxopregnene-20-carboxyl-CoA + Acetyl-CoA (R13471, EC 2.3.1.16). Catalysed by acetyl-CoA acyltransferase: ABC2989.
- 3-[(3aS,4S,5R,7aS)-5-Hydroxy-7a-methyl-1-oxooctahydro-1H-inden-4-yl]-3-oxopropanoyl-CoA <=> (3aS,4S,5R,7aS)-5-Hydroxy-7a-methyl-1-oxooctahydro-1H-indene-4-carboxyl-CoA + Acetyl-CoA. 3-[(3aS,4S,5R,7aS)-5-Hydroxy-7a-methyl-1-oxooctahydro-1H-inden-4-yl]-3-oxopropanoyl-CoA + CoA <=> (3aS,4S,5R,7aS)-5-Hydroxy-7a-methyl-1-oxooctahydro-1H-indene-4-carboxyl-CoA + Acetyl-CoA (R13479, EC 2.3.1.16). Catalysed by acetyl-CoA acyltransferase: ABC2989.
- 9-Carboxy-6-methyl-3,7-dioxononanoyl-CoA <=> 7-Carboxy-4-methyl-5-oxoheptanoyl-CoA. 9-Carboxy-6-methyl-3,7-dioxononanoyl-CoA + CoA <=> 7-Carboxy-4-methyl-5-oxoheptanoyl-CoA + Acetyl-CoA (R13483, EC 2.3.1.16). Catalysed by acetyl-CoA acyltransferase: ABC2989.

Other genes on the map:
- kduI (ABC0994): 4-deoxy-L-threo-5-hexosulose-uronate ketol-isomerase [K01815; EC 5.3.1.17]

This pathway is Microbial metabolism in diverse environments - Shouchella clausii.
KEGG pathway bcl01120

Modules complete in this genome:
- Ectoine biosynthesis, aspartate => ectoine (M00033)
- Formaldehyde assimilation, ribulose monophosphate pathway (M00345)
- Pentose phosphate pathway (Pentose phosphate cycle) (M00004)
- Pentose phosphate pathway, oxidative phase, glucose-6P => ribulose-5P (M00006)
- Pentose phosphate pathway, non-oxidative phase, fructose-6P => ribose-5P (M00007)
- Assimilatory sulfate reduction, sulfate => H2S (M00176)
- Assimilatory nitrate reduction, nitrate => ammonia (M00531)
- Galacturonate degradation, bacteria, galacturonate => pyruvate + glyceraldehyde-3P (M00631)
- Phosphate acetyltransferase-acetate kinase pathway, acetyl-CoA => acetate (M00579)
- Pentose phosphate pathway, archaea, fructose-6P => ribose-5P (M00580)
- Methylcitrate cycle (M00982)
